AGORA2 Streptococcus infantis X: genome-scale metabolic model of Streptococcus infantis X (version 2.01)
AGORA2 reconstructs the metabolism of human-associated microbes: drafts from KBase/ModelSEED refined with the DEMETER pipeline (Heinken et al. 2023, PMID 36658342).

The model has 1171 reactions, 1177 metabolites and 789 genes. Metabolites by compartment: cytosol 1058, extracellular space 119.

Subsystems (reactions, genes):
- Exchange/demand reaction: 129, 112
- Transport, extracellular: 124, 96
- Glycerophospholipid metabolism: 123, 41
- Fatty acid synthesis: 84, 5
- Nucleotide interconversion: 52, 39
- Cell wall biosynthesis: 47, 32
- Glycolysis/gluconeogenesis: 28, 37
- Xenobiotics metabolism: 27, 17
- Folate metabolism: 26, 27
- Valine, leucine, and isoleucine metabolism: 24, 18
- Methionine and cysteine metabolism: 24, 27
- Pyrimidine synthesis: 22, 19
- Peptide metabolism: 19, 4
- Pyruvate metabolism: 17, 25
- Starch and sucrose metabolism: 17, 12
- Aminosugar metabolism: 16, 25
- Flavonoid, isoflavonoid, and polyphenol metabolism: 16, 15
- Pyrimidine catabolism: 15, 16
- Pentose phosphate pathway: 15, 16
- Purine catabolism: 14, 20
- Tryptophan metabolism: 14, 17
- NAD metabolism: 14, 16
- Pentose and glucuronate interconversions: 13, 14
- Galactose metabolism: 12, 17
- Reactions with no subsystem: 12, 11
- Phenylalanine metabolism: 12, 15
- Purine synthesis: 11, 11
- Glycine, serine, alanine, and threonine metabolism: 11, 13
- Arginine and proline metabolism: 10, 17
- Fructose and mannose metabolism: 10, 18
- Lysine metabolism: 9, 12
- CoA synthesis: 9, 9
- Propanoate metabolism: 8, 12
- Alanine and aspartate metabolism: 8, 8
- Glutamate metabolism: 8, 11
- Miscellaneous: 8, 13
- Squalene and cholesterol synthesis: 7, 14
- Tyrosine metabolism: 6, 13
- Vitamin B6 metabolism: 6, 8
- Vitamin B2 metabolism: 6, 10
- Inositol phosphate metabolism: 6, 5
- Beta-alanine metabolism: 5, 8
- Vitamin B12 metabolism: 5, 0
- Sulfur metabolism: 5, 11
- Sphingolipid metabolism: 5, 5
- N-glycan degradation: 5, 6
- Drug metabolism: 5, 4
- O-glycan degradation: 5, 2
- Nucleotide salvage pathway: 4, 7
- Ubiquinone and other terpenoid-quinone biosynthesis: 4, 0
- Cholesterol metabolism: 4, 3
- Vitamin A metabolism: 4, 6
- Thiamine metabolism: 4, 7
- Zeatin biosynthesis: 3, 3
- Plant polysaccharide degradation: 3, 5
- Fatty acid oxidation: 3, 6
- Butanoate metabolism: 3, 7
- Glutathione metabolism: 3, 4
- Bile acid metabolism: 3, 4
- Tetrahydrobiopterin metabolism: 3, 2
- Histidine metabolism: 3, 4
- Urea cycle: 3, 3
- Terpenoid backbone biosynthesis: 3, 3
- Chlorocyclohexane and chlorobenzene degradation: 2, 1
- Benzoate degradation: 2, 2
- Ascorbate and aldarate metabolism: 2, 2
- Atrazine degradation: 2, 4
- C5-branched dibasic acid metabolism: 2, 4
- Glyoxylate and dicarboxylate metabolism: 2, 4
- Citric acid cycle: 2, 2
- Geraniol degradation: 2, 4
- Taurine and hypotaurine metabolism: 2, 3
- Histone phosphorylation: 2, 4
- Limonene and pinene degradation: 2, 2
- Unassigned: 2, 5
- ROS detoxification: 2, 4
- Others: 2, 6
- Carbon fixation pathways in prokaryotes: 1, 1
- Steroid metabolism: 1, 1
- Biotin metabolism: 1, 4
- Toluene degradation: 1, 1
- Heme synthesis: 1, 1
- Heparan sulfate degradation: 1, 1
- tRNA Charging: 1, 1
- Glycosphingolipid metabolism: 1, 4
- Biosynthesis of siderophore group nonribosomal peptides: 1, 1
- Lipopolysaccharide biosynthesis: 1, 2
- Primary amine metabolism: 1, 2
- Cyanoamino acid metabolism: 1, 2
- Oxidative phosphorylation: 1, 2
- Nucleotide sugar metabolism: 1, 2
- Lipoate metabolism: 1, 1
- Isoquinoline alkaloid biosynthesis: 1, 1
- Selenoamino acid metabolism: 1, 1
- CoA catabolism: 1, 1
- Bile acid synthesis: 1, 3